Biosynthesis of amino acids - Candidatus Kinetoplastidibacterium crithidiae (ex Angomonas deanei ATCC 30255)
KEGG pathway kci01230
Organism: Candidatus Kinetoplastidibacterium crithidiae (ex Angomonas deanei ATCC 30255) (Prokaryotes > Bacteria > Betaproteobacteria > Kinetoplastidibacterium)
Genes are placed on KEGG's reference pathway by orthology. The organism may not use every step.
Class: Pathway map

Lysine biosynthesis, succinyl-DAP pathway, aspartate => lysine (module M00016, complete in this genome):
1. L-Aspartate => 4-Phospho-L-aspartate. ATP + L-Aspartate <=> ADP + 4-Phospho-L-aspartate (R00480, EC 2.7.2.4). Catalysed by aspartate kinase: CKCE_0782.
2. 4-Phospho-L-aspartate => L-Aspartate 4-semialdehyde. L-Aspartate 4-semialdehyde + Orthophosphate + NADP+ <=> 4-Phospho-L-aspartate + NADPH + H+ (R02291, EC 1.2.1.11). Catalysed by aspartate-semialdehyde dehydrogenase: CKCE_0405.
3. L-Aspartate 4-semialdehyde => (2S,4S)-4-Hydroxy-2,3,4,5-tetrahydrodipicolinate. L-Aspartate 4-semialdehyde + Pyruvate <=> (2S,4S)-4-Hydroxy-2,3,4,5-tetrahydrodipicolinate + H2O (R10147, EC 4.3.3.7). Catalysed by 4-hydroxy-tetrahydrodipicolinate synthase: dapA (CKCE_0768).
4. (2S,4S)-4-Hydroxy-2,3,4,5-tetrahydrodipicolinate => 2,3,4,5-Tetrahydrodipicolinate. 2,3,4,5-Tetrahydrodipicolinate + NAD+ + H2O <=> (2S,4S)-4-Hydroxy-2,3,4,5-tetrahydrodipicolinate + NADH + H+ (R04198, EC 1.17.1.8). Catalysed by 4-hydroxy-tetrahydrodipicolinate reductase: dapB (CKCE_0083). Alternatively: 2,3,4,5-Tetrahydrodipicolinate + NADP+ + H2O <=> (2S,4S)-4-Hydroxy-2,3,4,5-tetrahydrodipicolinate + NADPH + H+ (R04199, EC 1.17.1.8). Catalysed by 4-hydroxy-tetrahydrodipicolinate reductase: dapB.
5. 2,3,4,5-Tetrahydrodipicolinate => N-Succinyl-2-L-amino-6-oxoheptanedioate. Succinyl-CoA + 2,3,4,5-Tetrahydrodipicolinate + H2O <=> CoA + N-Succinyl-2-L-amino-6-oxoheptanedioate (R04365, EC 2.3.1.117). Catalysed by 2,3,4,5-tetrahydropyridine-2,6-dicarboxylate N-succinyltransferase: CKCE_0388.
6. N-Succinyl-2-L-amino-6-oxoheptanedioate => N-Succinyl-LL-2,6-diaminoheptanedioate. N-Succinyl-LL-2,6-diaminoheptanedioate + 2-Oxoglutarate <=> N-Succinyl-2-L-amino-6-oxoheptanedioate + L-Glutamate (R04475, EC 2.6.1.17). Catalysed by acetylornithine/N-succinyldiaminopimelate aminotransferase: argD (CKCE_0614); N-succinyldiaminopimelate aminotransferase: dapC (CKCE_0387).
7. N-Succinyl-LL-2,6-diaminoheptanedioate => LL-2,6-Diaminoheptanedioate. N-Succinyl-LL-2,6-diaminoheptanedioate + H2O <=> Succinate + LL-2,6-Diaminoheptanedioate (R02734, EC 3.5.1.18). Catalysed by succinyl-diaminopimelate desuccinylase: dapE (CKCE_0389).
8. LL-2,6-Diaminoheptanedioate <=> meso-2,6-Diaminoheptanedioate (R02735, EC 5.1.1.7). Catalysed by diaminopimelate epimerase: CKCE_0536.
9. meso-2,6-Diaminoheptanedioate => L-Lysine. meso-2,6-Diaminoheptanedioate <=> L-Lysine + CO2 (R00451, EC 4.1.1.20). Catalysed by diaminopimelate decarboxylase: CKCE_0558.

Histidine biosynthesis, PRPP => histidine (module M00026, complete in this genome):
1. 5-Phospho-alpha-D-ribose 1-diphosphate => 1-(5-Phospho-D-ribosyl)-ATP. 1-(5-Phospho-D-ribosyl)-ATP + Diphosphate <=> ATP + 5-Phospho-alpha-D-ribose 1-diphosphate (R01071, EC 2.4.2.17). Catalysed by ATP phosphoribosyltransferase: hisG (CKCE_0634); ATP phosphoribosyltransferase regulatory subunit: hisZ (CKCE_0234).
2. 1-(5-Phospho-D-ribosyl)-ATP => Phosphoribosyl-AMP. 1-(5-Phospho-D-ribosyl)-ATP + H2O <=> Phosphoribosyl-AMP + Diphosphate (R04035, EC 3.6.1.31). Catalysed by phosphoribosyl-ATP pyrophosphohydrolase: hisE (CKCE_0626).
3. Phosphoribosyl-AMP => 5-(5-Phospho-D-ribosylaminoformimino)-1-(5-phosphoribosyl)-imidazole-4-carboxamide. Phosphoribosyl-AMP + H2O <=> 5-(5-Phospho-D-ribosylaminoformimino)-1-(5-phosphoribosyl)-imidazole-4-carboxamide (R04037, EC 3.5.4.19). Catalysed by phosphoribosyl-AMP cyclohydrolase: CKCE_0627.
4. 5-(5-Phospho-D-ribosylaminoformimino)-1-(5-phosphoribosyl)-imidazole-4-carboxamide <=> N-(5'-Phospho-D-1'-ribulosylformimino)-5-amino-1-(5''-phospho-D-ribosyl)-4-imidazolecarboxamide (R04640, EC 5.3.1.16). Catalysed by phosphoribosylformimino-5-aminoimidazole carboxamide ribotide isomerase: hisA (CKCE_0629).
5. N-(5'-Phospho-D-1'-ribulosylformimino)-5-amino-1-(5''-phospho-D-ribosyl)-4-imidazolecarboxamide => D-erythro-1-(Imidazol-4-yl)glycerol 3-phosphate. N-(5'-Phospho-D-1'-ribulosylformimino)-5-amino-1-(5''-phospho-D-ribosyl)-4-imidazolecarboxamide + L-Glutamine <=> D-erythro-1-(Imidazol-4-yl)glycerol 3-phosphate + 1-(5'-Phosphoribosyl)-5-amino-4-imidazolecarboxamide + L-Glutamate (R04558, EC 4.3.2.10). Catalysed by imidazole glycerol-phosphate synthase subunit HisF: hisF (CKCE_0628); imidazole glycerol-phosphate synthase subunit HisH: hisH (CKCE_0630).
6. D-erythro-1-(Imidazol-4-yl)glycerol 3-phosphate => 3-(Imidazol-4-yl)-2-oxopropyl phosphate. D-erythro-1-(Imidazol-4-yl)glycerol 3-phosphate <=> 3-(Imidazol-4-yl)-2-oxopropyl phosphate + H2O (R03457, EC 4.2.1.19). Catalysed by imidazoleglycerol-phosphate dehydratase: hisB (CKCE_0631).
7. 3-(Imidazol-4-yl)-2-oxopropyl phosphate => L-Histidinol phosphate. L-Histidinol phosphate + 2-Oxoglutarate <=> 3-(Imidazol-4-yl)-2-oxopropyl phosphate + L-Glutamate (R03243, EC 2.6.1.9). Catalysed by histidinol-phosphate aminotransferase: CKCE_0187, CKCE_0632.
8. L-Histidinol phosphate => L-Histidinol. L-Histidinol phosphate + H2O <=> L-Histidinol + Orthophosphate (R03013, EC 3.1.3.15). Catalysed by histidinol-phosphatase: CKCE_0053.
9. L-Histidinol => L-Histidinal. L-Histidinol + NAD+ <=> L-Histidinal + NADH + H+ (R03012, EC 1.1.1.23). Catalysed by histidinol dehydrogenase: hisD (CKCE_0633).
10. L-Histidinal => L-Histidine. L-Histidinal + H2O + NAD+ <=> L-Histidine + NADH + H+ (R01163, EC 1.1.1.23). Catalysed by histidinol dehydrogenase: hisD.

Shikimate pathway, phosphoenolpyruvate + erythrose-4P => chorismate (module M00022, complete in this genome):
1. Phosphoenolpyruvate + D-Erythrose 4-phosphate => 2-Dehydro-3-deoxy-D-arabino-heptonate 7-phosphate. Phosphoenolpyruvate + D-Erythrose 4-phosphate + H2O <=> 2-Dehydro-3-deoxy-D-arabino-heptonate 7-phosphate + Orthophosphate (R01826, EC 2.5.1.54). Catalysed by 3-deoxy-7-phosphoheptulonate synthase: CKCE_0258.
2. 2-Dehydro-3-deoxy-D-arabino-heptonate 7-phosphate => 3-Dehydroquinate. 2-Dehydro-3-deoxy-D-arabino-heptonate 7-phosphate <=> 3-Dehydroquinate + Orthophosphate (R03083, EC 4.2.3.4). Catalysed by 3-dehydroquinate synthase: aroB (CKCE_0554).
3. 3-Dehydroquinate => 3-Dehydroshikimate. 3-Dehydroquinate <=> 3-Dehydroshikimate + H2O (R03084, EC 4.2.1.10). Catalysed by 3-dehydroquinate dehydratase II: aroQ (CKCE_0476).
4. 3-Dehydroshikimate => Shikimate. Shikimate + NADP+ <=> 3-Dehydroshikimate + NADPH + H+ (R02413, EC 1.1.1.25). Catalysed by shikimate dehydrogenase: aroE (CKCE_0478).
5. Shikimate => Shikimate 3-phosphate. ATP + Shikimate <=> ADP + Shikimate 3-phosphate (R02412, EC 2.7.1.71). Catalysed by shikimate kinase: CKCE_0555.
6. Shikimate 3-phosphate => 5-O-(1-Carboxyvinyl)-3-phosphoshikimate. Phosphoenolpyruvate + Shikimate 3-phosphate <=> Orthophosphate + 5-O-(1-Carboxyvinyl)-3-phosphoshikimate (R03460, EC 2.5.1.19). Catalysed by 3-phosphoshikimate 1-carboxyvinyltransferase: aroA (CKCE_0189).
7. 5-O-(1-Carboxyvinyl)-3-phosphoshikimate => Chorismate. 5-O-(1-Carboxyvinyl)-3-phosphoshikimate <=> Chorismate + Orthophosphate (R01714, EC 4.2.3.5). Catalysed by chorismate synthase: aroC (CKCE_0409).

Tryptophan biosynthesis, chorismate => tryptophan (module M00023, complete in this genome):
1. Chorismate => Anthranilate. Chorismate + Ammonia <=> Anthranilate + Pyruvate + H2O (R00985, EC 4.1.3.27). Catalysed by anthranilate synthase component I: trpE (CKCE_0650); anthranilate synthase component II: pabA (CKCE_0649). Alternatively: Chorismate + L-Glutamine <=> Anthranilate + Pyruvate + L-Glutamate (R00986, EC 4.1.3.27). Catalysed by anthranilate synthase component I: trpE; anthranilate synthase component II: pabA.
2. Anthranilate => N-(5-Phospho-D-ribosyl)anthranilate. N-(5-Phospho-D-ribosyl)anthranilate + Diphosphate <=> Anthranilate + 5-Phospho-alpha-D-ribose 1-diphosphate (R01073, EC 2.4.2.18). Catalysed by anthranilate phosphoribosyltransferase: trpD (CKCE_0648).
3. N-(5-Phospho-D-ribosyl)anthranilate <=> 1-(2-Carboxyphenylamino)-1-deoxy-D-ribulose 5-phosphate (R03509, EC 5.3.1.24). Catalysed by phosphoribosylanthranilate isomerase: trpF (CKCE_0404).
4. 1-(2-Carboxyphenylamino)-1-deoxy-D-ribulose 5-phosphate => Indoleglycerol phosphate. 1-(2-Carboxyphenylamino)-1-deoxy-D-ribulose 5-phosphate <=> Indoleglycerol phosphate + CO2 + H2O (R03508, EC 4.1.1.48). Catalysed by indole-3-glycerol phosphate synthase: trpC (CKCE_0647).
5. Indoleglycerol phosphate => L-Tryptophan. L-Serine + Indoleglycerol phosphate <=> L-Tryptophan + D-Glyceraldehyde 3-phosphate + H2O (R02722, EC 4.2.1.20). Catalysed by tryptophan synthase alpha chain: CKCE_0144; tryptophan synthase beta chain: trpB (CKCE_0143).

Ornithine biosynthesis, glutamate => ornithine (module M00028, complete in this genome):
1. L-Glutamate => N-Acetyl-L-glutamate. Acetyl-CoA + L-Glutamate <=> CoA + N-Acetyl-L-glutamate (R00259, EC 2.3.1.1). Catalysed by glutamate N-acetyltransferase / amino-acid N-acetyltransferase: argJ (CKCE_0678); amino-acid N-acetyltransferase: CKCE_0026.
2. N-Acetyl-L-glutamate => N-Acetyl-L-glutamate 5-phosphate. ATP + N-Acetyl-L-glutamate <=> ADP + N-Acetyl-L-glutamate 5-phosphate (R02649, EC 2.7.2.8). Catalysed by acetylglutamate kinase: CKCE_0514.
3. N-Acetyl-L-glutamate 5-phosphate => N-Acetyl-L-glutamate 5-semialdehyde. N-Acetyl-L-glutamate 5-semialdehyde + Orthophosphate + NADP+ <=> N-Acetyl-L-glutamate 5-phosphate + NADPH + H+ (R03443, EC 1.2.1.38). Catalysed by N-acetyl-gamma-glutamyl-phosphate reductase: CKCE_0463.
4. N-Acetyl-L-glutamate 5-semialdehyde => N-Acetylornithine. N-Acetylornithine + 2-Oxoglutarate <=> N-Acetyl-L-glutamate 5-semialdehyde + L-Glutamate (R02283, EC 2.6.1.11). Catalysed by acetylornithine/N-succinyldiaminopimelate aminotransferase: argD.
5. N-Acetylornithine => L-Ornithine. N-Acetylornithine + L-Glutamate <=> L-Ornithine + N-Acetyl-L-glutamate (R02282, EC 2.3.1.35). Catalysed by glutamate N-acetyltransferase / amino-acid N-acetyltransferase: argJ.

Pentose phosphate pathway, non-oxidative phase, fructose-6P => ribose-5P (module M00007, complete in this genome):
1. D-Fructose 6-phosphate + D-Glyceraldehyde 3-phosphate <=> D-Erythrose 4-phosphate + D-Xylulose 5-phosphate (R01067, EC 2.2.1.1). Catalysed by transketolase: CKCE_0736.
2. D-Erythrose 4-phosphate + D-Fructose 6-phosphate <=> Sedoheptulose 7-phosphate + D-Glyceraldehyde 3-phosphate. Sedoheptulose 7-phosphate + D-Glyceraldehyde 3-phosphate <=> D-Erythrose 4-phosphate + D-Fructose 6-phosphate (R08575, EC 2.2.1.2). Catalysed by transaldolase: CKCE_0753.
3. Sedoheptulose 7-phosphate + D-Glyceraldehyde 3-phosphate <=> D-Ribose 5-phosphate + D-Xylulose 5-phosphate (R01641, EC 2.2.1.1). Catalysed by transketolase: CKCE_0736.
4. D-Xylulose 5-phosphate <=> D-Ribulose 5-phosphate. D-Ribulose 5-phosphate <=> D-Xylulose 5-phosphate (R01529, EC 5.1.3.1). Catalysed by ribulose-phosphate 3-epimerase: CKCE_0652.
5. D-Ribulose 5-phosphate <=> D-Ribose 5-phosphate. D-Ribose 5-phosphate <=> D-Ribulose 5-phosphate (R01056, EC 5.3.1.6). Catalysed by ribose 5-phosphate isomerase A: CKCE_0024.

Phenylalanine biosynthesis, chorismate => phenylpyruvate => phenylalanine (module M00024, complete in this genome):
1. Chorismate <=> Prephenate (R01715, EC 5.4.99.5). Catalysed by chorismate mutase / prephenate dehydratase: pheA (CKCE_0186).
2. Prephenate => Phenylpyruvate. Prephenate <=> Phenylpyruvate + H2O + CO2 (R01373, EC 4.2.1.51). Catalysed by chorismate mutase / prephenate dehydratase: pheA.
3. Phenylpyruvate => L-Phenylalanine. L-Phenylalanine + 2-Oxoglutarate <=> Phenylpyruvate + L-Glutamate (R00694, EC 2.6.1.57, 2.6.1.9). Catalysed by histidinol-phosphate aminotransferase: CKCE_0187, CKCE_0632; aromatic-amino-acid transaminase: tyrB (CKCE_0380).

Tyrosine biosynthesis, chorismate => HPP => tyrosine (module M00025, complete in this genome):
1. Chorismate => Prephenate. Reaction R01715 (pheA), as in step 1 of module M00024.
2. Prephenate => 3-(4-Hydroxyphenyl)pyruvate. Prephenate + NAD+ <=> 3-(4-Hydroxyphenyl)pyruvate + CO2 + NADH + H+ (R01728, EC 1.3.1.12). Catalysed by prephenate dehydrogenase: CKCE_0188.
3. 3-(4-Hydroxyphenyl)pyruvate => L-Tyrosine. L-Tyrosine + 2-Oxoglutarate <=> 3-(4-Hydroxyphenyl)pyruvate + L-Glutamate (R00734, EC 2.6.1.57, 2.6.1.9). Catalysed by histidinol-phosphate aminotransferase: CKCE_0187, CKCE_0632; aromatic-amino-acid transaminase: tyrB.

Valine/isoleucine biosynthesis, pyruvate => valine / 2-oxobutanoate => isoleucine (module M00019, partly present):
1. Pyruvate => (S)-2-Acetolactate. (S)-2-Acetolactate + CO2 <=> 2 Pyruvate (R00226, EC 2.2.1.6). Catalysed by acetolactate synthase I/II/III large subunit: CKCE_0101; acetolactate synthase I/III small subunit: ilvH (CKCE_0102).
2. (S)-2-Acetolactate <=> 3-Hydroxy-3-methyl-2-oxobutanoic acid (R05071, EC 1.1.1.86). Catalysed by ketol-acid reductoisomerase: ilvC (CKCE_0103).
3. 3-Hydroxy-3-methyl-2-oxobutanoic acid => (R)-2,3-Dihydroxy-3-methylbutanoate. (R)-2,3-Dihydroxy-3-methylbutanoate + NADP+ <=> 3-Hydroxy-3-methyl-2-oxobutanoic acid + NADPH + H+ (R04440, EC 1.1.1.86). Catalysed by ketol-acid reductoisomerase: ilvC.
  Alternative to steps 2-3: (S)-2-Acetolactate => (R)-2,3-Dihydroxy-3-methylbutanoate. (R)-2,3-Dihydroxy-3-methylbutanoate + NADP+ <=> (S)-2-Acetolactate + NADPH + H+ (R04439, EC 1.1.1.86). Catalysed by ketol-acid reductoisomerase: ilvC.
4. (R)-2,3-Dihydroxy-3-methylbutanoate => 3-Methyl-2-oxobutanoic acid. (R)-2,3-Dihydroxy-3-methylbutanoate <=> 3-Methyl-2-oxobutanoic acid + H2O (R04441, EC 4.2.1.9). Catalysed by dihydroxy-acid dehydratase: CKCE_0687.
5. 3-Methyl-2-oxobutanoic acid <=> L-Valine. Reaction R01214. No gene is listed for this step.
6. New starting compound: 2-Oxobutanoate => (S)-2-Aceto-2-hydroxybutanoate. Pyruvate + 2-Oxobutanoate <=> (S)-2-Aceto-2-hydroxybutanoate + CO2 (R08648, EC 2.2.1.6). Catalysed by acetolactate synthase I/II/III large subunit: CKCE_0101; acetolactate synthase I/III small subunit: ilvH.
7. (S)-2-Aceto-2-hydroxybutanoate <=> (R)-3-Hydroxy-3-methyl-2-oxopentanoate (R05069, EC 1.1.1.86). Catalysed by ketol-acid reductoisomerase: ilvC.
8. (R)-3-Hydroxy-3-methyl-2-oxopentanoate => (R)-2,3-Dihydroxy-3-methylpentanoate. (R)-2,3-Dihydroxy-3-methylpentanoate + NADP+ <=> (R)-3-Hydroxy-3-methyl-2-oxopentanoate + NADPH + H+ (R05068, EC 1.1.1.86). Catalysed by ketol-acid reductoisomerase: ilvC.
9. (R)-2,3-Dihydroxy-3-methylpentanoate => (S)-3-Methyl-2-oxopentanoic acid. (R)-2,3-Dihydroxy-3-methylpentanoate <=> (S)-3-Methyl-2-oxopentanoic acid + H2O (R05070, EC 4.2.1.9). Catalysed by dihydroxy-acid dehydratase: CKCE_0687.
10. (S)-3-Methyl-2-oxopentanoic acid <=> L-Isoleucine. Reaction R02199. No gene is listed for this step.

Glycolysis, core module involving three-carbon compounds (module M00002, partly present):
1. Glycerone phosphate <=> D-Glyceraldehyde 3-phosphate. D-Glyceraldehyde 3-phosphate <=> Glycerone phosphate (R01015, EC 5.3.1.1). Catalysed by triosephosphate isomerase (TIM): tpiA (CKCE_0110).
2. D-Glyceraldehyde 3-phosphate <=> 3-Phospho-D-glyceroyl phosphate. D-Glyceraldehyde 3-phosphate + Orthophosphate + NAD+ <=> 3-Phospho-D-glyceroyl phosphate + NADH + H+ (R01061, EC 1.2.1.12). Catalysed by glyceraldehyde 3-phosphate dehydrogenase (phosphorylating): CKCE_0737.
3. 3-Phospho-D-glyceroyl phosphate <=> 3-Phospho-D-glycerate. ATP + 3-Phospho-D-glycerate <=> ADP + 3-Phospho-D-glyceroyl phosphate (R01512, EC 2.7.2.3). Catalysed by phosphoglycerate kinase: CKCE_0738.
4. 3-Phospho-D-glycerate <=> 2-Phospho-D-glycerate. 2-Phospho-D-glycerate <=> 3-Phospho-D-glycerate (R01518, EC 5.4.2.11). Catalysed by 2,3-bisphosphoglycerate-dependent phosphoglycerate mutase: CKCE_0490.
5. 2-Phospho-D-glycerate <=> Phosphoenolpyruvate. 2-Phospho-D-glycerate <=> Phosphoenolpyruvate + H2O (R00658, EC 4.2.1.11). Catalysed by enolase 1/2/3: CKCE_0172.
6. Phosphoenolpyruvate => Pyruvate. Reaction R00200. No gene is listed for this step.

Threonine biosynthesis, aspartate => homoserine => threonine (module M00018, partly present):
1. L-Aspartate => 4-Phospho-L-aspartate. Reaction R00480 (CKCE_0782), as in step 1 of module M00016.
2. 4-Phospho-L-aspartate => L-Aspartate 4-semialdehyde. Reaction R02291 (CKCE_0405), as in step 2 of module M00016.
3. L-Aspartate 4-semialdehyde => L-Homoserine. L-Homoserine + NAD+ <=> L-Aspartate 4-semialdehyde + NADH + H+ (R01773, EC 1.1.1.3). Catalysed by homoserine dehydrogenase: CKCE_0253. Alternatively: L-Homoserine + NADP+ <=> L-Aspartate 4-semialdehyde + NADPH + H+ (R01775, EC 1.1.1.3). Catalysed by homoserine dehydrogenase: CKCE_0253.
4. L-Homoserine => O-Phospho-L-homoserine. Reaction R01771. No gene is listed for this step.
5. O-Phospho-L-homoserine => L-Threonine. Reaction R01466. No gene is listed for this step.

Isoleucine biosynthesis, pyruvate => 2-oxobutanoate (module M00535, partly present):
1. Pyruvate => (R)-2-Methylmalate. Reaction R07399. No gene is listed for this step.
2. (R)-2-Methylmalate => 2-Methylmaleate. (R)-2-Methylmalate <=> 2-Methylmaleate + H2O (R03896, EC 4.2.1.35). Catalysed by 3-isopropylmalate/(R)-2-methylmalate dehydratase large subunit: CKCE_0408; 3-isopropylmalate/(R)-2-methylmalate dehydratase small subunit: leuD (CKCE_0407).
3. 2-Methylmaleate => D-erythro-3-Methylmalate. 2-Methylmaleate + H2O <=> D-erythro-3-Methylmalate (R03898, EC 4.2.1.35). Catalysed by 3-isopropylmalate/(R)-2-methylmalate dehydratase large subunit: CKCE_0408; 3-isopropylmalate/(R)-2-methylmalate dehydratase small subunit: leuD.
4. D-erythro-3-Methylmalate => 2-Oxobutanoate. 2-Oxobutanoate + CO2 + NADH + H+ <=> D-erythro-3-Methylmalate + NAD+ (R00994, EC 1.1.1.85). Catalysed by 3-isopropylmalate dehydrogenase: CKCE_0406.

Further reactions:
  L-Threonine => 2-Oxobutanoate. L-Threonine <=> 2-Oxobutanoate + Ammonia (R00996, EC 4.3.1.19). Catalysed by threonine dehydratase: CKCE_0501.
  L-Methionine => S-Adenosyl-L-methionine. Orthophosphate + Diphosphate + S-Adenosyl-L-methionine <=> ATP + L-Methionine + H2O (R00177, EC 2.5.1.6). Catalysed by S-adenosylmethionine synthetase: CKCE_0534.
  Carbamoyl phosphate + L-Ornithine => L-Citrulline. Carbamoyl phosphate + L-Ornithine <=> Orthophosphate + L-Citrulline (R01398, EC 2.1.3.3). Catalysed by ornithine carbamoyltransferase: argF (CKCE_0268).
  D-Fructose 1,6-bisphosphate <=> D-Glyceraldehyde 3-phosphate. D-Fructose 1,6-bisphosphate <=> Glycerone phosphate + D-Glyceraldehyde 3-phosphate (R01068, EC 4.1.2.13). Catalysed by fructose-bisphosphate aldolase, class II: CKCE_0740.
  3-Phosphonooxypyruvate <=> O-Phospho-L-serine. O-Phospho-L-serine + 2-Oxoglutarate <=> 3-Phosphonooxypyruvate + L-Glutamate (R04173, EC 2.6.1.52). Catalysed by phosphoserine aminotransferase: serC (CKCE_0185).
  Prephenate => L-Arogenate. Oxaloacetate + L-Arogenate <=> L-Aspartate + Prephenate (R01731, EC 2.6.1.57). Catalysed by aromatic-amino-acid transaminase: tyrB.
  L-Arogenate => L-Phenylalanine. L-Arogenate <=> L-Phenylalanine + H2O + CO2 (R00691, EC 4.2.1.51). Catalysed by chorismate mutase / prephenate dehydratase: pheA.
  D-Ribose 5-phosphate => 5-Phospho-alpha-D-ribose 1-diphosphate. ATP + D-Ribose 5-phosphate <=> AMP + 5-Phospho-alpha-D-ribose 1-diphosphate (R01049, EC 2.7.6.1). Catalysed by ribose-phosphate pyrophosphokinase: CKCE_0706.
  3-Methyl-2-oxobutanoic acid => alpha-Isopropylmalate. alpha-Isopropylmalate + CoA <=> Acetyl-CoA + 3-Methyl-2-oxobutanoic acid + H2O (R01213, EC 2.3.3.13). Catalysed by 2-isopropylmalate synthase: leuA (CKCE_0617).
  alpha-Isopropylmalate => (2R,3S)-3-Isopropylmalate. (2R,3S)-3-Isopropylmalate <=> alpha-Isopropylmalate (R10170, EC 4.2.1.33). Catalysed by 3-isopropylmalate/(R)-2-methylmalate dehydratase large subunit: CKCE_0408; 3-isopropylmalate/(R)-2-methylmalate dehydratase small subunit: leuD.
  (2R,3S)-3-Isopropylmalate => 4-Methyl-2-oxopentanoate. (2R,3S)-3-Isopropylmalate + NAD+ <=> 4-Methyl-2-oxopentanoate + CO2 + NADH + H+ (R10052, EC 1.1.1.85). Catalysed by 3-isopropylmalate dehydrogenase: CKCE_0406.
  Glycine <=> L-Serine. 5,10-Methylenetetrahydrofolate + Glycine + H2O <=> Tetrahydrofolate + L-Serine (R00945, EC 2.1.2.1). Catalysed by glycine hydroxymethyltransferase: glyA (CKCE_0459).
  L-Serine => Pyruvate. L-Serine <=> Pyruvate + Ammonia (R00220, EC 4.3.1.19). Catalysed by threonine dehydratase: CKCE_0501.
  L-Histidinol => L-Histidine. L-Histidinol + 2 NAD+ + H2O <=> L-Histidine + 2 NADH + 2 H+ (R01158, EC 1.1.1.23). Catalysed by histidinol dehydrogenase: hisD.

Modules complete in this genome:
  Shikimate pathway, phosphoenolpyruvate + erythrose-4P => chorismate (M00022)
  Tryptophan biosynthesis, chorismate => tryptophan (M00023)
  Phenylalanine biosynthesis, chorismate => phenylpyruvate => phenylalanine (M00024)
  Tyrosine biosynthesis, chorismate => HPP => tyrosine (M00025)
  Histidine biosynthesis, PRPP => histidine (M00026)
  Ornithine biosynthesis, glutamate => ornithine (M00028)
  PRPP biosynthesis, ribose-5P => PRPP (M00005)
  Pentose phosphate pathway, non-oxidative phase, fructose-6P => ribose-5P (M00007)
  Lysine biosynthesis, succinyl-DAP pathway, aspartate => lysine (M00016)
  Leucine biosynthesis, 2-oxoisovalerate => 2-oxoisocaproate (M00432)
